AGORA2 Shigella flexneri 4343 70: Pentose and glucuronate interconversions
Organism: Shigella flexneri 4343 70
15 reactions and 14 genes.

- D-ribulose 5-phosphate(2-) <=> D-Arabinose 5-phosphate in the cytosol. arabinose-5-phosphate isomerase (EC 5.3.1.13), encoded by SF434370_RS05360.
- D-Altronate => 2-Dehydro-3-deoxy-D-gluconate + H2O in the cytosol. altronate hydrolase (EC 4.2.1.7), encoded by SF434370_RS05760.
- 2-Dehydro-3-deoxy-D-gluconate + ATP => 2-Dehydro-3-deoxy-D-gluconate 6-phosphate + ADP + H+ in the cytosol. 2-dehydro-3-deoxygluconokinase (EC 2.7.1.178, 2.7.1.45), encoded by SF434370_RS02245.
- L-arabinose <=> L-Ribulose in the cytosol. L-arabinose isomerase (EC 5.3.1.4), encoded by SF434370_RS18000.
- D-glucuronate <=> D-Fructuronate in the cytosol. glucuronate isomerase (D-glucuronate) (EC 5.3.1.12), encoded by SF434370_RS05755.
- D-Mannonate + NAD+ <=> D-Fructuronate + H+ + NADH in the cytosol. Mannonate oxidoreductase (EC 1.1.1.57), encoded by SF434370_RS11675 or SF434370_RS01075.
- D-Galacturonate <=> D-Tagaturonate in the cytosol. glucuronate isomerase (D-galacturonate) (EC 5.3.1.12), encoded by SF434370_RS05755.
- D-Altronate + NAD+ <=> H+ + NADH + D-Tagaturonate in the cytosol. tagaturonate reductase (EC 1.1.1.58), encoded by SF434370_RS11580.
- 3-keto-L-gulonate-6-phosphate + H+ => CO2 + L-Xylulose 5-phosphate in the cytosol. 3-keto-L-gulonate 6-phosphate decarboxylase (EC 4.1.1.85), encoded by SF434370_RS00435.
- L-Ribulose 5-phosphate <=> L-Xylulose 5-phosphate in the cytosol. L-ribulose-5-phosphate 3-epimerase (EC 5.1.3.22, 5.-.-.-), encoded by 766160.3.4312_38.peg.
- D-Mannonate => 2-Dehydro-3-deoxy-D-gluconate + H2O in the cytosol. D-mannonate hydrolyase (EC 4.2.1.8), encoded by SF434370_RS01070.
- L-Ribulose 5-phosphate <=> D-xylulose 5-phosphate(2-) in the cytosol. L-ribulose-phosphate 4-epimerase (EC 5.1.3.4), encoded by SF434370_RS18005.
- ATP + L-xylulose <=> ADP + H+ + L-Xylulose 1-phosphate in the cytosol. Rhamnulokinase (EC 2.7.1.5), encoded by SF434370_RS04245.
- 3-dehydro-L-gulonate + NADP+ <=> (4R,5S)-4,5,6-trihydroxy-2,3-dioxohexanoate + H+ + NADPH in the cytosol. 3-Dehydro-L-gulonate:NAD+ 2-oxidoreductase (EC 1.1.1.130), encoded by SF434370_RS02490.
- (4R,5S)-4,5,6-trihydroxy-2,3-dioxohexanoate + H+ + NADH => 3-dehydro-L-gulonate + NAD+ in the cytosol. 2,3 dioxo-L-gulonate reductase (EC 1.1.1.-), encoded by SF434370_RS02490.